Biosynthesis of ansamycins in Campylobacter jejuni subsp. doylei (strain ATCC BAA-1458 / RM4099 / 269.97)
Subsystem of Path2Models BMID000000141458, a genome-scale metabolic model of Campylobacter jejuni subsp. doylei (strain ATCC BAA-1458 / RM4099 / 269.97). It holds 1 reaction and 2 genes.
The model assigns no subsystems; reactions are grouped by the KEGG pathway of their KEGG reaction, so a group may be only a fragment of its pathway. Arrows are two-way because the pipeline did not curate directions.

- sedoheptulose 7-phosphate(2-) + 1-deoxy-1-imino-D-erythrose 4-phosphate <-> 3-amino-3-deoxy-D-fructose 6-phosphate + D-ribose 5-phosphate in the intracellular. sedoheptulose-7-phosphate:D-glyceraldehyde-3-phosphate glycolaldehydetransferase (EC 2.2.1.-, 2.2.1.1), encoded by JJD26997_0697 or JJD26997_2005.